L-isoleucine biosynthesis II in an organism or community that the file does not name
Subsystem of Leptolyngbya_sp.O-77 (paromita98/RECONSTRUCTION-OF-GENOME-SCALE-METABOLIC-MODEL), a genome-scale metabolic model of an organism or community that the file does not name. It holds 16 reactions and 10 genes.

1. L-Leucine:2-oxoglutarate aminotransferase (rxn00806_c0), EC 2.6.1.42
   2-Oxoglutarate + L-Leucine <-> L-Glutamate + 4MOP  (cytosol)
   Genes: NZ_AP017367_1_1129919_1129038

2. L-Valine:2-oxoglutarate aminotransferase (rxn00903_c0), EC 2.6.1.42
   2-Oxoglutarate + L-Valine <-> L-Glutamate + 3-Methyl-2-oxobutanoate  (cytosol)
   Genes: NZ_AP017367_1_1129919_1129038

3. L-Isoleucine:2-oxoglutarate aminotransferase (rxn01575_c0), EC 2.6.1.42
   2-Oxoglutarate + L-Isoleucine <-> L-Glutamate + 3MOP  (cytosol)
   Genes: NZ_AP017367_1_1129919_1129038

4. 2,3-Dihydroxy-3-methylbutanoate hydro-lyase (rxn00898_c0), EC 4.2.1.9
   2,3-Dihydroxy-isovalerate -> H2O + 3-Methyl-2-oxobutanoate  (cytosol)
   Genes: NZ_AP017367_1_753655_751985

5. (R)-2-Methylmalate hydro-lyase (rxn02749_c0), EC 4.2.1.35
   D-Citramalate <-> H2O + Citraconate  (cytosol)
   Genes: NZ_AP017367_1_3627325_3625925 or NZ_AP017367_1_4548253_4549998

6. (R)-2,3-Dihydroxy-3-methylbutanoate hydro-lyase (rxn15467_c0), EC 4.2.1.9
   (2R)-2,3-dihydroxy-3-methylbutanoate -> H2O + 3-Methyl-2-oxobutanoate  (cytosol)
   Genes: NZ_AP017367_1_753655_751985

7. pyruvate:pyruvate acetaldehydetransferase (decarboxylating) (rxn00003_c0), EC 2.2.1.6, 4.1.3.18
   H+ + 2 Pyruvate -> CO2 + ALCTT  (cytosol)
   Genes: NZ_AP017367_1_1410328_1409810 and (NZ_AP017367_1_1608690_1607074 or NZ_AP017367_1_5029535_5028120)

8. 2-Acetolactate pyruvate-lyase (carboxylating) (rxn02185_c0), EC 2.2.1.6, 4.1.3.18
   ALCTT + TPP <-> Pyruvate + 2-Hydroxyethyl-ThPP  (cytosol)
   Genes: NZ_AP017367_1_1410328_1409810 and (NZ_AP017367_1_1608690_1607074 or NZ_AP017367_1_5029535_5028120)

9. pyruvate:thiamin diphosphate acetaldehydetransferase (decarboxylating) (rxn00011_c0), EC 1.2.4.1
   H+ + Pyruvate + TPP -> CO2 + 2-Hydroxyethyl-ThPP  (cytosol)
   Genes: (NZ_AP017367_1_1410328_1409810 or NZ_AP017367_1_3816554_3815529) and (NZ_AP017367_1_1608690_1607074 or NZ_AP017367_1_5029535_5028120) and NZ_AP017367_1_29956_28976

10. (S)-2-Aceto-2-hydroxybutanoate pyruvate-lyase (carboxylating) (rxn03194_c0), EC 2.2.1.6, 4.1.3.18
   2-Hydroxyethyl-ThPP + 2-Oxobutyrate <-> TPP + 2-Aceto-2-hydroxybutanoate  (cytosol)
   Genes: NZ_AP017367_1_1410328_1409810 and (NZ_AP017367_1_1608690_1607074 or NZ_AP017367_1_5029535_5028120)

11. (S)-2-Acetolactate pyruvate-lyase (carboxylating) (rxn15491_c0), EC 2.2.1.6, 4.1.3.18
   TPP + (2S)-2-hydroxy-2-methyl-3-oxobutanoate <-> Pyruvate + 2-Hydroxyethyl-ThPP  (cytosol)
   Genes: NZ_AP017367_1_1410328_1409810 and (NZ_AP017367_1_1608690_1607074 or NZ_AP017367_1_5029535_5028120)

12. pyruvate:2-oxobutanoate acetaldehydetransferase (decarboxylating) (rxn08043_c0), EC 2.2.1.6, 4.1.3.18
   H+ + Pyruvate + 2-Oxobutyrate -> CO2 + 2-Aceto-2-hydroxybutanoate  (cytosol)
   Genes: NZ_AP017367_1_1410328_1409810 and (NZ_AP017367_1_1608690_1607074 or NZ_AP017367_1_5029535_5028120)

13. ketol-acid reductoisomerase (2-Acetolactate) (rxn08764_c0), EC 1.1.1.86, 1.1.1.89
   H+ + NADPH + 2-Aceto-2-hydroxybutanoate <-> NADP + 2,3-Dihydroxy-3-methylvalerate  (cytosol)
   Genes: NZ_AP017367_1_774918_773932

14. (R)-2,3-Dihydroxy-3-methylpentanoate hydro-lyase (rxn03437_c0), EC 4.2.1.9
   2,3-Dihydroxy-3-methylvalerate -> H2O + 3MOP  (cytosol)
   Genes: NZ_AP017367_1_753655_751985

15. dihydroxy-acid dehydratase (2,3-dihydroxy-3-methylpentanoate) (rxn09889_c0), EC 4.2.1.9
   2,3-Dihydroxy-3-methylvalerate -> H2O + (R)-2-Oxo-3-methylpentanoate  (cytosol)
   Genes: NZ_AP017367_1_753655_751985

16. pyruvate:pyruvate acetaldehydetransferase (decarboxylating) (rxn15021_c0), EC 2.2.1.6, 4.1.3.18
   H+ + 2 Pyruvate -> CO2 + (2S)-2-hydroxy-2-methyl-3-oxobutanoate  (cytosol)
   Genes: NZ_AP017367_1_1410328_1409810 and (NZ_AP017367_1_1608690_1607074 or NZ_AP017367_1_5029535_5028120)